# Biosynthesis of cofactors - Gimesia alba
KEGG pathway gaz01240
Organism: Gimesia alba (Prokaryotes > Bacteria > Planctomycetota > Gimesia)
Genes are placed on KEGG's reference pathway by orthology. The organism may not use every step.
Only part of this genome's gene assignments is listed here.
Class: Pathway map

[NAD biosynthesis, aspartate => quinolinate => NAD (module M00115, complete in this genome)]
1. L-Aspartate => Iminoaspartate. L-Aspartate + Oxygen <=> Iminoaspartate + Hydrogen peroxide (R00481, EC 1.4.3.16). Catalysed by L-aspartate oxidase: nadB (Pan241w_53780).
2. Iminoaspartate => Quinolinate. Quinolinate + 2 H2O + Orthophosphate <=> Iminoaspartate + Glycerone phosphate (R04292, EC 2.5.1.72). Catalysed by quinolinate synthase: nadA (Pan241w_29910).
3. Quinolinate => Nicotinate D-ribonucleotide. Nicotinate D-ribonucleotide + Diphosphate + CO2 <=> Quinolinate + 5-Phospho-alpha-D-ribose 1-diphosphate (R03348, EC 2.4.2.19). Catalysed by nicotinate-nucleotide pyrophosphorylase (carboxylating): nadC (Pan241w_07110).
4. Nicotinate D-ribonucleotide => Deamino-NAD+. ATP + Nicotinate D-ribonucleotide <=> Diphosphate + Deamino-NAD+ (R03005, EC 2.7.7.18). Catalysed by nicotinate-nucleotide adenylyltransferase: nadD (Pan241w_44350).
5. Deamino-NAD+ => NAD+. ATP + Deamino-NAD+ + Ammonia <=> AMP + Diphosphate + NAD+ (R00189, EC 6.3.1.5). Catalysed by NAD+ synthase: nadE_3 (Pan241w_47120). Alternatively: ATP + Deamino-NAD+ + L-Glutamine + H2O <=> AMP + Diphosphate + NAD+ + L-Glutamate (R00257, EC 6.3.5.1). Catalysed by NAD+ synthase (glutamine-hydrolysing): nadE_1 (Pan241w_04680), nadE_2 (Pan241w_45980).

[Pyrimidine ribonucleotide biosynthesis, UMP => UDP/UTP,CDP/CTP (module M00052, complete in this genome)]
1. UMP <=> UDP. ATP + UMP <=> ADP + UDP (R00158, EC 2.7.4.22). Catalysed by uridylate kinase: pyrH_1 (Pan241w_34630).
2. UDP <=> UTP. ATP + UDP <=> ADP + UTP (R00156, EC 2.7.4.6). Catalysed by nucleoside-diphosphate kinase: ndk (Pan241w_14450).
3. UTP => CTP. ATP + UTP + Ammonia <=> ADP + Orthophosphate + CTP (R00571, EC 6.3.4.2). Catalysed by CTP synthase: pyrG (Pan241w_33810). Alternatively: ATP + UTP + L-Glutamine + H2O <=> ADP + Orthophosphate + CTP + L-Glutamate (R00573, EC 6.3.4.2). Catalysed by CTP synthase: pyrG.
4. CTP <=> CDP. ATP + CDP <=> ADP + CTP (R00570, EC 2.7.4.6). Catalysed by nucleoside-diphosphate kinase: ndk.

[Biotin biosynthesis, pimeloyl-ACP/CoA => biotin (module M00123, complete in this genome)]
1. Pimeloyl-[acyl-carrier protein] => 8-Amino-7-oxononanoate. Pimeloyl-[acyl-carrier protein] + L-Alanine <=> 8-Amino-7-oxononanoate + Acyl-carrier protein + CO2 (R10124, EC 2.3.1.47). Catalysed by 8-amino-7-oxononanoate synthase: bioF (Pan241w_24620).
2. New starting compound: Pimeloyl-CoA => 8-Amino-7-oxononanoate. Pimeloyl-CoA + L-Alanine <=> 8-Amino-7-oxononanoate + CoA + CO2 (R03210, EC 2.3.1.47). Catalysed by 8-amino-7-oxononanoate synthase: bioF.
3. 8-Amino-7-oxononanoate => 7,8-Diaminononanoate. S-Adenosyl-L-methionine + 8-Amino-7-oxononanoate <=> S-Adenosyl-4-methylthio-2-oxobutanoate + 7,8-Diaminononanoate (R03231, EC 2.6.1.62). Catalysed by adenosylmethionine---8-amino-7-oxononanoate aminotransferase: bioK (Pan241w_35320).
4. 7,8-Diaminononanoate => Dethiobiotin. ATP + 7,8-Diaminononanoate + CO2 <=> ADP + Orthophosphate + Dethiobiotin (R03182, EC 6.3.3.3). Catalysed by dethiobiotin synthetase: bioD1 (Pan241w_55420).
5. Dethiobiotin => Biotin. Dethiobiotin + Sulfur donor + 2 S-Adenosyl-L-methionine + 2 e- + 2 H+ <=> Biotin + 2 L-Methionine + 2 5'-Deoxyadenosine (R01078, EC 2.8.1.6). Catalysed by biotin synthase: bioB (Pan241w_24800).

[Molybdenum cofactor biosynthesis, GTP => molybdenum cofactor (module M00880, complete in this genome)]
1. GTP => (8S)-3',8-Cyclo-7,8-dihydroguanosine 5'-triphosphate. GTP + S-Adenosyl-L-methionine + Reduced acceptor <=> (8S)-3',8-Cyclo-7,8-dihydroguanosine 5'-triphosphate + 5'-Deoxyadenosine + L-Methionine + Acceptor (R09394, EC 4.1.99.22). Catalysed by GTP 3',8-cyclase: moaA_3 (Pan241w_52210).
2. (8S)-3',8-Cyclo-7,8-dihydroguanosine 5'-triphosphate => Precursor Z. (8S)-3',8-Cyclo-7,8-dihydroguanosine 5'-triphosphate + H2O <=> Precursor Z + Diphosphate (R11372, EC 4.6.1.17). Catalysed by cyclic pyranopterin monophosphate synthase: moaC (Pan241w_08750).
3. Precursor Z => Molybdopterin. Precursor Z + 2 Thiocarboxy-[sulfur-carrier protein] <=> Molybdopterin + 2 Sulfur-carrier protein (R09395, EC 2.8.1.12). Catalysed by molybdopterin synthase catalytic subunit: moaE (Pan241w_52200).
4. Molybdopterin => Adenylated molybdopterin. ATP + Molybdopterin <=> Diphosphate + Adenylated molybdopterin (R09726, EC 2.7.7.75). Catalysed by molybdopterin adenylyltransferase: mog (Pan241w_38830).
5. Adenylated molybdopterin => Molybdoenzyme molybdenum cofactor. Adenylated molybdopterin + Molybdate <=> Molybdoenzyme molybdenum cofactor + AMP + H2O (R09735, EC 2.10.1.1). Catalysed by molybdopterin molybdotransferase: moeA (Pan241w_57490).

[Adenine ribonucleotide biosynthesis, IMP => ADP,ATP (module M00049, complete in this genome)]
1. IMP => N6-(1,2-Dicarboxyethyl)-AMP. GTP + IMP + L-Aspartate <=> GDP + Orthophosphate + N6-(1,2-Dicarboxyethyl)-AMP (R01135, EC 6.3.4.4). Catalysed by adenylosuccinate synthase: purA (Pan241w_14410).
2. N6-(1,2-Dicarboxyethyl)-AMP => AMP. N6-(1,2-Dicarboxyethyl)-AMP <=> Fumarate + AMP (R01083, EC 4.3.2.2). Catalysed by adenylosuccinate lyase: purB (Pan241w_49500).
3. AMP => ADP. ATP + AMP <=> 2 ADP (R00127, EC 2.7.4.3). Catalysed by adenylate kinase: adk (Pan241w_47160).
4. ADP => ATP. ATP + NDP <=> ADP + Nucleoside triphosphate (R00331, EC 2.7.4.6). Catalysed by nucleoside-diphosphate kinase: ndk.

[C1-unit interconversion, prokaryotes (module M00140, complete in this genome)]
1. Tetrahydrofolate => 5,10-Methylenetetrahydrofolate. 5,10-Methylenetetrahydrofolate + Glycine + H2O <=> Tetrahydrofolate + L-Serine (R00945, EC 2.1.2.1). Catalysed by glycine hydroxymethyltransferase: glyA (Pan241w_23050).
2. 5,10-Methylenetetrahydrofolate <=> 5,10-Methenyltetrahydrofolate. 5,10-Methylenetetrahydrofolate + NADP+ <=> 5,10-Methenyltetrahydrofolate + NADPH (R01220, EC 1.5.1.5). Catalysed by methylenetetrahydrofolate/methylenetetrahydromethanopterin dehydrogenase (NADP+): mtdA (Pan241w_11950); methylenetetrahydrofolate dehydrogenase (NADP+) / methenyltetrahydrofolate cyclohydrolase: folD (Pan241w_40570).
3. 5,10-Methenyltetrahydrofolate <=> 10-Formyltetrahydrofolate. 5,10-Methenyltetrahydrofolate + H2O <=> 10-Formyltetrahydrofolate + H+ (R01655, EC 3.5.4.9). Catalysed by methylenetetrahydrofolate dehydrogenase (NADP+) / methenyltetrahydrofolate cyclohydrolase: folD.
4. 10-Formyltetrahydrofolate => Tetrahydrofolate. Tetrahydrofolate + Formate + ATP <=> ADP + Orthophosphate + 10-Formyltetrahydrofolate (R00943, EC 6.3.4.3). Catalysed by formate--tetrahydrofolate ligase: fhs (Pan241w_48590).

[Lipoic acid biosynthesis, plants and bacteria, octanoyl-ACP => dihydrolipoyl-E2/H (module M00881, complete in this genome)]
1. Octanoyl-[acp] => [Lipoyl-carrier protein E2]-N6-octanoyl-L-lysine. Octanoyl-[acp] + Lipoyl-carrier protein E2 <=> [Lipoyl-carrier protein E2]-N6-octanoyl-L-lysine + Acyl-carrier protein (R12427, EC 2.3.1.181). Catalysed by lipoyl(octanoyl) transferase: lipB (Pan241w_42780).
2. [Lipoyl-carrier protein E2]-N6-octanoyl-L-lysine => Enzyme N6-(dihydrolipoyl)lysine. [Lipoyl-carrier protein E2]-N6-octanoyl-L-lysine + [Fe-S] cluster scaffold protein carrying a [4Fe-4S]2+ cluster + 2 S-Adenosyl-L-methionine + 2 Reduced [2Fe-2S] ferredoxin + 8 H+ <=> Enzyme N6-(dihydrolipoyl)lysine + [Fe-S] cluster scaffold protein + 2 Hydrogen sulfide + 4 Fe2+ + 2 L-Methionine + 2 5'-Deoxyadenosine + 2 Oxidized [2Fe-2S] ferredoxin (R12423, EC 2.8.1.8). Catalysed by lipoyl synthase: lipA (Pan241w_42790).
3. From the substrate of step 1: Octanoyl-[acp] => [Glycine cleavage system H]-N6-octanoyl-L-lysine. Octanoyl-[acp] + Glycine cleavage system H <=> [Glycine cleavage system H]-N6-octanoyl-L-lysine + Acyl-carrier protein (R12428, EC 2.3.1.181). Catalysed by lipoyl(octanoyl) transferase: lipB; lipoyl(octanoyl) transferase: lipM (Pan241w_12990).
4. [Glycine cleavage system H]-N6-octanoyl-L-lysine => Dihydrolipoylprotein. [Glycine cleavage system H]-N6-octanoyl-L-lysine + [Fe-S] cluster scaffold protein carrying a [4Fe-4S]2+ cluster + 2 S-Adenosyl-L-methionine + 2 Reduced [2Fe-2S] ferredoxin + 8 H+ <=> Dihydrolipoylprotein + [Fe-S] cluster scaffold protein + 2 Hydrogen sulfide + 4 Fe2+ + 2 L-Methionine + 2 5'-Deoxyadenosine + 2 Oxidized [2Fe-2S] ferredoxin (R12424, EC 2.8.1.8). Catalysed by lipoyl synthase: lipA.

[Coenzyme A biosynthesis, pantothenate => CoA (module M00120, complete in this genome)]
1. Pantothenate => D-4'-Phosphopantothenate. ATP + Pantothenate <=> ADP + D-4'-Phosphopantothenate (R03018, EC 2.7.1.33). Catalysed by type III pantothenate kinase: coaX (Pan241w_04940).
2. D-4'-Phosphopantothenate => (R)-4'-Phosphopantothenoyl-L-cysteine. Reaction R04230 or R04231.
3. (R)-4'-Phosphopantothenoyl-L-cysteine => Pantetheine 4'-phosphate. Reaction R03269.
4. Pantetheine 4'-phosphate => Dephospho-CoA. ATP + Pantetheine 4'-phosphate <=> Diphosphate + Dephospho-CoA (R03035, EC 2.7.7.3). Catalysed by pantetheine-phosphate adenylyltransferase: coaD (Pan241w_08570).
5. Dephospho-CoA => CoA. ATP + Dephospho-CoA <=> ADP + CoA (R00130, EC 2.7.1.24). Catalysed by dephospho-CoA kinase: coaE (Pan241w_40110).

[Heme biosynthesis, plants and bacteria, glutamate => heme (module M00121, partly present)]
1. L-Glutamate => L-Glutamyl-tRNA(Glu). Reaction R05578.
2. L-Glutamyl-tRNA(Glu) => (S)-4-Amino-5-oxopentanoate. L-Glutamyl-tRNA(Glu) + NADPH + H+ <=> (S)-4-Amino-5-oxopentanoate + tRNA(Glu) + NADP+ (R04109, EC 1.2.1.70). Catalysed by glutamyl-tRNA reductase: hemA (Pan241w_21500).
3. (S)-4-Amino-5-oxopentanoate => 5-Aminolevulinate. 5-Aminolevulinate <=> (S)-4-Amino-5-oxopentanoate (R02272, EC 5.4.3.8). Catalysed by glutamate-1-semialdehyde 2,1-aminomutase: hemL_1 (Pan241w_42590), kat (Pan241w_44950), hemL_2 (Pan241w_46760).
4. 5-Aminolevulinate => Porphobilinogen. 2 5-Aminolevulinate <=> Porphobilinogen + 2 H2O (R00036, EC 4.2.1.24). Catalysed by porphobilinogen synthase: hemB (Pan241w_44090).
5. Porphobilinogen => Hydroxymethylbilane. 4 Porphobilinogen + H2O <=> Hydroxymethylbilane + 4 Ammonia (R00084, EC 2.5.1.61). Catalysed by hydroxymethylbilane synthase: hemC (Pan241w_55180).
6. Hydroxymethylbilane => Uroporphyrinogen III. Hydroxymethylbilane <=> Uroporphyrinogen III + H2O (R03165, EC 4.2.1.75). Catalysed by uroporphyrinogen III methyltransferase / synthase: nasF (Pan241w_54770).
7. Uroporphyrinogen III => Coproporphyrinogen III. Uroporphyrinogen III <=> Coproporphyrinogen III + 4 CO2 (R03197, EC 4.1.1.37). Catalysed by uroporphyrinogen decarboxylase: hemE (Pan241w_24160).
8. Coproporphyrinogen III => Protoporphyrinogen IX. Reaction R03220 or R06895.
9. Protoporphyrinogen IX => Protoporphyrin. Protoporphyrinogen IX + 3 Oxygen <=> Protoporphyrin + 3 Hydrogen peroxide (R03222, EC 1.3.3.4). Catalysed by protoporphyrinogen/coproporphyrinogen III oxidase: hemY (Pan241w_24170).
10. Protoporphyrin => Heme. Protoporphyrin + Fe2+ <=> Heme + 2 H+ (R00310, EC 4.98.1.1). Catalysed by protoporphyrin/coproporphyrin ferrochelatase: hemH (Pan241w_14970).

[Pimeloyl-ACP biosynthesis, BioC-BioH pathway, malonyl-ACP => pimeloyl-ACP (module M00572, partly present)]
1. Malonyl-[acyl-carrier protein] => Malonyl-[acp] methyl ester. Reaction R09543.
2. Malonyl-[acp] methyl ester => 3-Ketoglutaryl-[acp] methyl ester. Malonyl-[acp] methyl ester + Malonyl-[acyl-carrier protein] <=> 3-Ketoglutaryl-[acp] methyl ester + CO2 + Acyl-carrier protein (R10115, EC 2.3.1.179). Catalysed by 3-oxoacyl-[acyl-carrier-protein] synthase II: fabF_1 (Pan241w_13390), fabF_2 (Pan241w_13400), fabF_3 (Pan241w_25470), fabF_4 (Pan241w_31240), fabF_5 (Pan241w_38660), fabF_6 (Pan241w_54600).
3. 3-Ketoglutaryl-[acp] methyl ester => 3-Hydroxyglutaryl-[acp] methyl ester. 3-Ketoglutaryl-[acp] methyl ester + NADPH + H+ <=> 3-Hydroxyglutaryl-[acp] methyl ester + NADP+ (R10116, EC 1.1.1.100). Catalysed by 3-oxoacyl-[acyl-carrier protein] reductase: fabG_2 (Pan241w_14480), fabG_4 (Pan241w_20010), fabG_8 (Pan241w_54630).
4. 3-Hydroxyglutaryl-[acp] methyl ester => Enoylglutaryl-[acp] methyl ester. 3-Hydroxyglutaryl-[acp] methyl ester <=> Enoylglutaryl-[acp] methyl ester + H2O (R10117, EC 4.2.1.59). Catalysed by 3-hydroxyacyl-[acyl-carrier-protein] dehydratase: fabZ_1 (Pan241w_03270), fabZ_2 (Pan241w_38620), fabZ_3 (Pan241w_54610), fabZ_4 (Pan241w_54640).
5. Enoylglutaryl-[acp] methyl ester => Glutaryl-[acp] methyl ester. Enoylglutaryl-[acp] methyl ester + NADPH + H+ <=> Glutaryl-[acp] methyl ester + NADP+ (R10118, EC 1.3.1.10). Catalysed by enoyl-[acyl-carrier protein] reductase I: fabI_1 (Pan241w_25580), fabI_2 (Pan241w_47010).
6. Glutaryl-[acp] methyl ester => 3-Ketopimeloyl-[acp] methyl ester. Glutaryl-[acp] methyl ester + Malonyl-[acyl-carrier protein] <=> 3-Ketopimeloyl-[acp] methyl ester + CO2 + Acyl-carrier protein (R10119, EC 2.3.1.179). Catalysed by 3-oxoacyl-[acyl-carrier-protein] synthase II: fabF_1, fabF_2, fabF_3, fabF_4, fabF_5, fabF_6.
7. 3-Ketopimeloyl-[acp] methyl ester => 3-Hydroxypimeloyl-[acp] methyl ester. 3-Ketopimeloyl-[acp] methyl ester + NADPH + H+ <=> 3-Hydroxypimeloyl-[acp] methyl ester + NADP+ (R10120, EC 1.1.1.100). Catalysed by 3-oxoacyl-[acyl-carrier protein] reductase: fabG_2, fabG_4, fabG_8.
8. 3-Hydroxypimeloyl-[acp] methyl ester => Enoylpimeloyl-[acp] methyl ester. 3-Hydroxypimeloyl-[acp] methyl ester <=> Enoylpimeloyl-[acp] methyl ester + H2O (R10121, EC 4.2.1.59). Catalysed by 3-hydroxyacyl-[acyl-carrier-protein] dehydratase: fabZ_1, fabZ_2, fabZ_3, fabZ_4.
9. Enoylpimeloyl-[acp] methyl ester => Pimeloyl-[acyl-carrier protein] methyl ester. Enoylpimeloyl-[acp] methyl ester + NADPH + H+ <=> Pimeloyl-[acyl-carrier protein] methyl ester + NADP+ (R10122, EC 1.3.1.10). Catalysed by enoyl-[acyl-carrier protein] reductase I: fabI_1, fabI_2.
10. Pimeloyl-[acyl-carrier protein] methyl ester => Pimeloyl-[acyl-carrier protein]. Reaction R09725.

[Heme biosynthesis, bacteria, glutamyl-tRNA => coproporphyrin III => heme (module M00926, partly present)]
1. L-Glutamyl-tRNA(Glu) => (S)-4-Amino-5-oxopentanoate. Reaction R04109 (hemA), as in step 2 of module M00121.
2. (S)-4-Amino-5-oxopentanoate => 5-Aminolevulinate. Reaction R02272 (hemL_1, kat, hemL_2), as in step 3 of module M00121.
3. 5-Aminolevulinate => Porphobilinogen. Reaction R00036 (hemB), as in step 4 of module M00121.
4. Porphobilinogen => Hydroxymethylbilane. Reaction R00084 (hemC), as in step 5 of module M00121.
5. Hydroxymethylbilane => Uroporphyrinogen III. Reaction R03165 (nasF), as in step 6 of module M00121.
6. Uroporphyrinogen III => Coproporphyrinogen III. Reaction R03197 (hemE), as in step 7 of module M00121.
7. Coproporphyrinogen III => Coproporphyrin III. Coproporphyrinogen III + 3 Oxygen <=> Coproporphyrin III + 3 Hydrogen peroxide (R04178, EC 1.3.3.15). Catalysed by protoporphyrinogen/coproporphyrinogen III oxidase: hemY.
8. Coproporphyrin III => Fe-coproporphyrin III. Fe-coproporphyrin III + 2 H+ <=> Coproporphyrin III + Fe2+ (R11329, EC 4.99.1.9). Catalysed by protoporphyrin/coproporphyrin ferrochelatase: hemH.
9. Fe-coproporphyrin III => Heme. Reaction R11522.

[Riboflavin biosynthesis, plants and bacteria, GTP => riboflavin/FMN/FAD (module M00125, partly present)]
1. GTP => 2,5-Diamino-6-(5-phospho-D-ribosylamino)pyrimidin-4(3H)-one. GTP + 4 H2O <=> Formate + 2,5-Diamino-6-(5-phospho-D-ribosylamino)pyrimidin-4(3H)-one + 2 Orthophosphate (R00425, EC 3.5.4.25). Catalysed by 3,4-dihydroxy 2-butanone 4-phosphate synthase / GTP cyclohydrolase II: ribBA (Pan241w_12830).
2. 2,5-Diamino-6-(5-phospho-D-ribosylamino)pyrimidin-4(3H)-one => 5-Amino-6-(5'-phosphoribosylamino)uracil. 2,5-Diamino-6-(5-phospho-D-ribosylamino)pyrimidin-4(3H)-one + H2O <=> 5-Amino-6-(5'-phosphoribosylamino)uracil + Ammonia (R03459, EC 3.5.4.26). Catalysed by diaminohydroxyphosphoribosylaminopyrimidine deaminase / 5-amino-6-(5-phosphoribosylamino)uracil reductase: ribD (Pan241w_59590).
3. 5-Amino-6-(5'-phosphoribosylamino)uracil => 5-Amino-6-(5'-phospho-D-ribitylamino)uracil. 5-Amino-6-(5'-phospho-D-ribitylamino)uracil + NADP+ <=> 5-Amino-6-(5'-phosphoribosylamino)uracil + NADPH + H+ (R03458, EC 1.1.1.193). Catalysed by diaminohydroxyphosphoribosylaminopyrimidine deaminase / 5-amino-6-(5-phosphoribosylamino)uracil reductase: ribD.
4. 5-Amino-6-(5'-phospho-D-ribitylamino)uracil => 5-Amino-6-(1-D-ribitylamino)uracil. Reaction R07280.
5. New starting compound: D-Ribulose 5-phosphate => L-3,4-Dihydroxybutan-2-one 4-phosphate. D-Ribulose 5-phosphate <=> L-3,4-Dihydroxybutan-2-one 4-phosphate + Formate (R07281, EC 4.1.99.12). Catalysed by 3,4-dihydroxy 2-butanone 4-phosphate synthase / GTP cyclohydrolase II: ribBA.
6. 5-Amino-6-(1-D-ribitylamino)uracil + L-3,4-Dihydroxybutan-2-one 4-phosphate => 6,7-Dimethyl-8-(D-ribityl)lumazine. 5-Amino-6-(1-D-ribitylamino)uracil + L-3,4-Dihydroxybutan-2-one 4-phosphate <=> 6,7-Dimethyl-8-(D-ribityl)lumazine + 2 H2O + Orthophosphate (R04457, EC 2.5.1.78). Catalysed by 6,7-dimethyl-8-ribityllumazine synthase: ribH (Pan241w_40130).
7. 6,7-Dimethyl-8-(D-ribityl)lumazine => Riboflavin. 2 6,7-Dimethyl-8-(D-ribityl)lumazine <=> Riboflavin + 5-Amino-6-(1-D-ribitylamino)uracil (R00066, EC 2.5.1.9). Catalysed by riboflavin synthase: ribE (Pan241w_57630).
8. Riboflavin => FMN. Reaction R00549.
9. FMN => FAD. Reaction R00161.

[Thiamine biosynthesis, prokaryotes, AIR (+ DXP/glycine) => TMP/TPP (module M00895, partly present)]
1. Sulfur-carrier protein => Adenylyl-[sulfur-carrier protein]. Reaction R07459.
2. Adenylyl-[sulfur-carrier protein] => Thiocarboxy-[sulfur-carrier protein]. Reaction R07461.
3. New starting compound: Glycine => Iminoglycine. Glycine + Oxygen <=> Iminoglycine + Hydrogen peroxide (R07463, EC 1.4.3.19). Catalysed by glycine oxidase: hcnC (Pan241w_22140).
4. 1-Deoxy-D-xylulose 5-phosphate + Iminoglycine + Thiocarboxy-[sulfur-carrier protein] => 2-[(2R,5Z)-2-Carboxy-4-methylthiazol-5(2H)-ylidene]ethyl phosphate. 1-Deoxy-D-xylulose 5-phosphate + Iminoglycine + Thiocarboxy-[sulfur-carrier protein] <=> 2-[(2R,5Z)-2-Carboxy-4-methylthiazol-5(2H)-ylidene]ethyl phosphate + Sulfur-carrier protein + 2 H2O (R10247, EC 2.8.1.10). Catalysed by thiazole synthase: thiG (Pan241w_01530).
5. 2-[(2R,5Z)-2-Carboxy-4-methylthiazol-5(2H)-ylidene]ethyl phosphate => 2-(2-Carboxy-4-methylthiazol-5-yl)ethyl phosphate. Reaction R09977.
6. New starting compound: Aminoimidazole ribotide => 4-Amino-2-methyl-5-(phosphooxymethyl)pyrimidine. Aminoimidazole ribotide + S-Adenosyl-L-methionine <=> 4-Amino-2-methyl-5-(phosphooxymethyl)pyrimidine + 5'-Deoxyadenosine + L-Methionine + Formate + CO (R03472, EC 4.1.99.17). Catalysed by phosphomethylpyrimidine synthase: thiC (Pan241w_02890).
7. 4-Amino-2-methyl-5-(phosphooxymethyl)pyrimidine => 4-Amino-5-hydroxymethyl-2-methylpyrimidine diphosphate. Reaction R04509.
8. 4-Amino-5-hydroxymethyl-2-methylpyrimidine diphosphate + 2-(2-Carboxy-4-methylthiazol-5-yl)ethyl phosphate => Thiamin monophosphate. 4-Amino-5-hydroxymethyl-2-methylpyrimidine diphosphate + 2-(2-Carboxy-4-methylthiazol-5-yl)ethyl phosphate <=> Thiamin monophosphate + Diphosphate + CO2 (R10712, EC 2.5.1.3). Catalysed by thiamine-phosphate pyrophosphorylase: thiE (Pan241w_58600).
9. Thiamin monophosphate => Thiamin diphosphate. ATP + Thiamin monophosphate <=> ADP + Thiamin diphosphate (R00617, EC 2.7.4.16). Catalysed by thiamine-monophosphate kinase: thiL (Pan241w_27600).

[Pantothenate biosynthesis, valine/L-aspartate => pantothenate (module M00119, partly present)]
1. L-Valine <=> 3-Methyl-2-oxobutanoic acid. L-Valine + 2-Oxoglutarate <=> 3-Methyl-2-oxobutanoic acid + L-Glutamate (R01214, EC 2.6.1.42). Catalysed by branched-chain amino acid aminotransferase: ilvE_1 (Pan241w_02670), ilvE_2 (Pan241w_30090), ilvE_3 (Pan241w_41100).
2. 3-Methyl-2-oxobutanoic acid => 2-Dehydropantoate. 5,10-Methylenetetrahydrofolate + 3-Methyl-2-oxobutanoic acid + H2O <=> Tetrahydrofolate + 2-Dehydropantoate (R01226, EC 2.1.2.11). Catalysed by 3-methyl-2-oxobutanoate hydroxymethyltransferase: panB (Pan241w_24590).
3. 2-Dehydropantoate => (R)-Pantoate. Reaction R02472.
4. New starting compound: L-Aspartate => beta-Alanine. L-Aspartate <=> beta-Alanine + CO2 (R00489, EC 4.1.1.11). Catalysed by aspartate 1-decarboxylase: panD (Pan241w_21460).
5. (R)-Pantoate + beta-Alanine => Pantothenate. ATP + (R)-Pantoate + beta-Alanine <=> AMP + Diphosphate + Pantothenate (R02473, EC 6.3.2.1). Catalysed by pantoate--beta-alanine ligase: panC (Pan241w_11790).

[Menaquinone biosynthesis, modified futalosine pathway (module M00931, partly present)]
1. Chorismate => 3-[(1-Carboxyvinyl)oxy]benzoate. Chorismate <=> 3-[(1-Carboxyvinyl)oxy]benzoate + H2O (R10666, EC 4.2.1.151). Catalysed by chorismate dehydratase: mqnA (Pan241w_05320).
2. 3-[(1-Carboxyvinyl)oxy]benzoate => 6-Amino-6-deoxyfutalosine. S-Adenosyl-L-methionine + 3-[(1-Carboxyvinyl)oxy]benzoate + H2O <=> 6-Amino-6-deoxyfutalosine + L-Methionine + HCO3- (R10667, EC 2.5.1.120). Catalysed by aminodeoxyfutalosine synthase: mqnE_2 (Pan241w_49920).
3. 6-Amino-6-deoxyfutalosine => Dehypoxanthine futalosine. Reaction R10668.
4. Dehypoxanthine futalosine => Cyclic dehypoxanthine futalosine. Dehypoxanthine futalosine + S-Adenosyl-L-methionine <=> Cyclic dehypoxanthine futalosine + 5'-Deoxyadenosine + L-Methionine (R08588, EC 1.21.98.1). Catalysed by cyclic dehypoxanthinyl futalosine synthase: mqnE_1 (Pan241w_05330).
5. Cyclic dehypoxanthine futalosine => 1,4-Dihydroxy-6-naphthoate. Cyclic dehypoxanthine futalosine <=> 1,4-Dihydroxy-6-naphthoate + Glycerone (R08589, EC 4.1.99.29). Catalysed by 5,8-dihydroxy-2-naphthoate synthase: mqnD (Pan241w_53760).

[Further reactions]
* Uroporphyrinogen III => Precorrin 2. 2 S-Adenosyl-L-methionine + Uroporphyrinogen III <=> 2 S-Adenosyl-L-homocysteine + Precorrin 2 (R03194, EC 2.1.1.107). Catalysed by uroporphyrinogen III methyltransferase / synthase: nasF.
* (1R,6R)-6-Hydroxy-2-succinylcyclohexa-2,4-diene-1-carboxylate => 2-Succinylbenzoate. 2-Succinylbenzoate + H2O <=> (1R,6R)-6-Hydroxy-2-succinylcyclohexa-2,4-diene-1-carboxylate (R04031, EC 4.2.1.113). Catalysed by o-succinylbenzoate synthase: menC (Pan241w_23650).
* Demethylmenaquinol => Menaquinol. Demethylmenaquinol + S-Adenosyl-L-methionine <=> Menaquinol + S-Adenosyl-L-homocysteine (R09736, EC 2.1.1.163). Catalysed by demethylmenaquinone methyltransferase / 2-methoxy-6-polyprenyl-1,4-benzoquinol methylase: ubiE_1 (Pan241w_10530).
* 2-Methoxy-6-all-trans-polyprenyl-1,4-benzoquinol => 5-Methoxy-2-methyl-3-(all-trans-polyprenyl)benzene-1,4-diol. S-Adenosyl-L-methionine + 2-Methoxy-6-all-trans-polyprenyl-1,4-benzoquinol <=> S-Adenosyl-L-homocysteine + 5-Methoxy-2-methyl-3-(all-trans-polyprenyl)benzene-1,4-diol (R09737, EC 2.1.1.201). Catalysed by demethylmenaquinone methyltransferase / 2-methoxy-6-polyprenyl-1,4-benzoquinol methylase: ubiE_1.
* D-Fructose 6-phosphate => D-Mannose 6-phosphate. D-Mannose 6-phosphate <=> D-Fructose 6-phosphate (R00772, EC 5.3.1.8). Catalysed by mannose-6-phosphate isomerase: gmuF (Pan241w_22020).
* 6-(Hydroxymethyl)-7,8-dihydropterin => Dihydropteroate. 6-(Hydroxymethyl)-7,8-dihydropterin + 4-Aminobenzoate <=> Dihydropteroate + H2O (R03066, EC 2.5.1.15). Catalysed by dihydropteroate synthase: folP (Pan241w_49150).
* 6-Hydroxymethyl-7,8-dihydropterin diphosphate => Dihydropteroate. 6-Hydroxymethyl-7,8-dihydropterin diphosphate + 4-Aminobenzoate <=> Diphosphate + Dihydropteroate (R03067, EC 2.5.1.15). Catalysed by dihydropteroate synthase: folP.
* UDP-glucose => UDP-glucuronate. UDP-glucose + H2O + 2 NAD+ <=> UDP-glucuronate + 2 NADH + 2 H+ (R00286, EC 1.1.1.22). Catalysed by UDPglucose 6-dehydrogenase: tuaD (Pan241w_25340).
* L-Gulonate => L-Gulono-1,4-lactone. L-Gulono-1,4-lactone + H2O <=> L-Gulonate (R02933, EC 3.1.1.17). Catalysed by gluconolactonase: gnl_1 (Pan241w_02380), gnl_2 (Pan241w_03310), gnl_3 (Pan241w_11760), gnl_5 (Pan241w_27360), gnl_7 (Pan241w_44600).
* 2-Oxo-3-hydroxy-4-phosphobutanoate <=> O-Phospho-4-hydroxy-L-threonine. O-Phospho-4-hydroxy-L-threonine + 2-Oxoglutarate <=> 2-Oxo-3-hydroxy-4-phosphobutanoate + L-Glutamate (R05085, EC 2.6.1.52). Catalysed by phosphoserine aminotransferase: serC (Pan241w_34080).
* 3-Amino-2-oxopropyl phosphate => Pyridoxine phosphate. 3-Amino-2-oxopropyl phosphate + 1-Deoxy-D-xylulose 5-phosphate <=> Pyridoxine phosphate + Orthophosphate + 2 H2O (R05838, EC 2.6.99.2). Catalysed by pyridoxine 5-phosphate synthase: pdxJ (Pan241w_40770).
* L-Glutamine => Carbamoyl phosphate. 2 ATP + L-Glutamine + HCO3- + H2O <=> 2 ADP + Orthophosphate + L-Glutamate + Carbamoyl phosphate (R00575, EC 6.3.5.5). Catalysed by carbamoyl-phosphate synthase large subunit: carB (Pan241w_57250); carbamoyl-phosphate synthase small subunit: carA (Pan241w_14460).
* Carbamoyl phosphate => N-Carbamoyl-L-aspartate. Carbamoyl phosphate + L-Aspartate <=> Orthophosphate + N-Carbamoyl-L-aspartate (R01397, EC 2.1.3.2). Catalysed by aspartate carbamoyltransferase catalytic subunit: pyrB (Pan241w_25290).
* N-Carbamoyl-L-aspartate => (S)-Dihydroorotate. (S)-Dihydroorotate + H2O <=> N-Carbamoyl-L-aspartate (R01993, EC 3.5.2.3). Catalysed by dihydroorotase: pyrC_1 (Pan241w_25280), pyrC_2 (Pan241w_25630).
* (S)-Dihydroorotate => Orotate. (S)-Dihydroorotate + NAD+ <=> Orotate + H+ + NADH (R01869, EC 1.3.1.14). Catalysed by dihydroorotate dehydrogenase electron transfer subunit: pyrK (Pan241w_35250); dihydroorotate dehydrogenase (NAD+) catalytic subunit: pyrD (Pan241w_40670).
* Orotate + 5-Phospho-alpha-D-ribose 1-diphosphate => Orotidine 5'-phosphate. Orotidine 5'-phosphate + Diphosphate <=> Orotate + 5-Phospho-alpha-D-ribose 1-diphosphate (R01870, EC 2.4.2.10). Catalysed by orotate phosphoribosyltransferase: pyrE_1 (Pan241w_03250), pyrE_2 (Pan241w_55650).
* 3-Aminopropanal => beta-Alanine. 3-Aminopropanal + NAD+ + H2O <=> beta-Alanine + NADH + H+ (R00904, EC 1.2.1.3). Catalysed by aldehyde dehydrogenase (NAD+): puuC (Pan241w_31230), feaB (Pan241w_39660).
* 8-Amino-7-(carboxyamino)nonanoate => Dethiobiotin. 8-Amino-7-(carboxyamino)nonanoate + ATP <=> Dethiobiotin + ADP + Orthophosphate (R12934, EC 6.3.3.3). Catalysed by dethiobiotin synthetase: bioD1.
* 7,8-Dihydroneopterin 3'-triphosphate => 7,8-Dihydroneopterin. 7,8-Dihydroneopterin 3'-triphosphate + 3 H2O <=> 7,8-Dihydroneopterin + 3 Orthophosphate (R04620, EC 3.1.3.1). Catalysed by alkaline phosphatase D: phoD (Pan241w_50830).
* Chorismate => 4-Amino-4-deoxychorismate. Chorismate + L-Glutamine <=> 4-Amino-4-deoxychorismate + L-Glutamate (R01716, EC 2.6.1.85). Catalysed by para-aminobenzoate synthetase component I: pabB (Pan241w_23890).
* Heme => Heme O. Heme + H2O + trans,trans-Farnesyl diphosphate <=> Heme O + Diphosphate (R07411, EC 2.5.1.141). Catalysed by heme o synthase: ctaB (Pan241w_09470).
* Heme O => Heme A. Heme O + H2O + 2 Acceptor <=> Heme A + 2 Reduced acceptor (R07412, EC 1.17.99.9). Catalysed by heme a synthase: ctaA (Pan241w_09480).
* GTP => 7,8-Dihydroneopterin 3'-triphosphate. GTP + H2O <=> 7,8-Dihydroneopterin 3'-triphosphate + Formate (R00424, EC 3.5.4.16). Catalysed by GTP cyclohydrolase IB: folE2 (Pan241w_44460).
* 7,8-Dihydroneopterin 3'-triphosphate => 6-Pyruvoyltetrahydropterin. 7,8-Dihydroneopterin 3'-triphosphate <=> 6-Pyruvoyltetrahydropterin + Triphosphate (R04286, EC 4.2.3.12). Catalysed by 6-pyruvoyltetrahydropterin/6-carboxytetrahydropterin synthase: queD_1 (Pan241w_12520), queD_2 (Pan241w_60560).
* 4-Methyl-5-(2-phosphooxyethyl)thiazole + 4-Amino-5-hydroxymethyl-2-methylpyrimidine diphosphate => Thiamin monophosphate. 4-Amino-5-hydroxymethyl-2-methylpyrimidine diphosphate + 4-Methyl-5-(2-phosphooxyethyl)thiazole <=> Diphosphate + Thiamin monophosphate (R03223, EC 2.5.1.3). Catalysed by thiamine-phosphate pyrophosphorylase: thiE.
* NAD+ => NADP+. ATP + NAD+ <=> ADP + NADP+ (R00104, EC 2.7.1.23). Catalysed by NAD+ kinase: ppnK (Pan241w_29520).
* Enzyme N6-(dihydrolipoyl)lysine <=> Enzyme N6-(lipoyl)lysine. Enzyme N6-(dihydrolipoyl)lysine + NAD+ <=> Enzyme N6-(lipoyl)lysine + NADH + H+ (R07618, EC 1.8.1.4). Catalysed by dihydrolipoyl dehydrogenase: lpdA (Pan241w_35300), lpd (Pan241w_44620).
* Nicotinate => Nicotinate D-ribonucleotide. Nicotinate D-ribonucleotide + Diphosphate + ADP + Orthophosphate <=> Nicotinate + 5-Phospho-alpha-D-ribose 1-diphosphate + ATP + H2O + H+ (R01724, EC 6.3.4.21). Catalysed by nicotinate phosphoribosyltransferase: pncB2 (Pan241w_45990).
* L-Cysteine => [Enzyme]-S-sulfanylcysteine. [Enzyme]-cysteine + L-Cysteine <=> [Enzyme]-S-sulfanylcysteine + L-Alanine (R07460, EC 2.8.1.7). Catalysed by cysteine desulfurase: nifS (Pan241w_02810).
* Octanoic acid => [Lipoyl-carrier protein E2]-N6-octanoyl-L-lysine. ATP + Octanoic acid + Lipoyl-carrier protein E2 <=> [Lipoyl-carrier protein E2]-N6-octanoyl-L-lysine + AMP + Diphosphate (R12429, EC 6.3.1.20). Catalysed by lipoate---protein ligase: lplA (Pan241w_44630).

[Other genes on the map]
* folK_1 (Pan241w_28860): 2-amino-4-hydroxy-6-hydroxymethyldihydropteridine diphosphokinase [K00950; EC 2.7.6.3]
* folK_2 (Pan241w_42690): 2-amino-4-hydroxy-6-hydroxymethyldihydropteridine diphosphokinase [K00950; EC 2.7.6.3]

[Modules complete in this genome]
* Adenine ribonucleotide biosynthesis, IMP => ADP,ATP (M00049)
* Pyrimidine ribonucleotide biosynthesis, UMP => UDP/UTP,CDP/CTP (M00052)
* C1-unit interconversion, prokaryotes (M00140)
* NAD biosynthesis, aspartate => quinolinate => NAD (M00115)
* Coenzyme A biosynthesis, pantothenate => CoA (M00120)
* Biotin biosynthesis, pimeloyl-ACP/CoA => biotin (M00123)
* Lipoic acid biosynthesis, plants and bacteria, octanoyl-ACP => dihydrolipoyl-E2/H (M00881)
* Molybdenum cofactor biosynthesis, GTP => molybdenum cofactor (M00880)
